# Cardiolipin Biosynthesis CL(11:0/a-13:0/20:0/20:0) (SMP0260203)

Organism: Mus musculus
Category: Metabolite Pathway / Metabolic

## Summary
Cardiolipin (CL) is an important component of the inner mitochondrial membrane where it constitutes about 20% of the total lipid composition. It is essential for the optimal function of numerous enzymes that are involved in mitochondrial energy metabolism (Wikipedia). Cardiolipin biosynthesis occurs mainly in the mitochondria, but there also exists an alternative synthesis route for CDP-diacylglycerol that takes place in the endoplasmic reticulum. This second route may supplement this pathway. All membrane-localized enzymes are coloured dark green in the image. First, dihydroxyacetone phosphate (or glycerone phosphate) from glycolysis is used by the cytosolic enzyme glycerol-3-phosphate dehydrogenase [NAD(+)] to synthesize sn-glycerol 3-phosphate. Second, the mitochondrial outer membrane enzyme glycerol-3-phosphate acyltransferase esterifies an acyl-group to the sn-1 position of sn-glycerol 3-phosphate to form 1-acyl-sn-glycerol 3-phosphate (lysophosphatidic acid or LPA). Third, the enzyme 1-acyl-sn-glycerol-3-phosphate acyltransferase converts LPA into phosphatidic acid (PA or 1,2-diacyl-sn-glycerol 3-phosphate) by esterifying an acyl-group to the sn-2 position of the glycerol backbone. PA is then transferred to the inner mitochondrial membrane to continue cardiolipin synthesis. Fourth, magnesium-dependent phosphatidate cytidylyltransferase catalyzes the conversion of PA into CDP-diacylglycerol. Fifth, CDP-diacylglycerol--glycerol-3-phosphate 3-phosphatidyltransferase synthesizes phosphatidylglycerophosphate (PGP). Sixth, phosphatidylglycerophosphatase and protein-tyrosine phosphatase dephosphorylates PGP to form phosphatidylglycerol (PG). Last, cardiolipin synthase catalyzes the synthesis of cardiolipin by transferring a phosphatidyl group from a second CDP-diacylglycerol to PG. It requires a divalent metal cation cofactor.

## Reactions among these elements
1. Dihydroxyacetone phosphate + NADH => Glycerol 3-phosphate + NAD; catalysed by Glycerol-3-phosphate dehydrogenase [NAD(+)], cytoplasmic (Gpd1)

## Proteins
Glycerol-3-phosphate dehydrogenase [NAD(+)], cytoplasmic (Gpd1, P13707); Glycerol-3-phosphate dehydrogenase [NAD(+)], cytoplasmic (Gpd1, Q5DTS5); 1-Acyl-sn-glycerol-3-phosphate acyltransferase epsilon (Agpat5, Q9D1E8); 1-acyl-sn-glycerol-3-phosphate acyltransferase epsilon (Agpat5, Q8CGN6); Phosphatidate cytidylyltransferase 2 (Cds2, Q99L43); Phosphatidate cytidylyltransferase 2 (Cds2, Q6NSU1); CDP-diacylglycerol--glycerol-3-phosphate 3-phosphatidyltransferase, mitochondrial (Pgs1, Q8BHF7); CDP-diacylglycerol--glycerol-3-phosphate 3-phosphatidyltransferase, mitochondrial (Pgs1, Q8R4R7); Phosphatidylglycerophosphatase and protein-tyrosine phosphatase 1 (Ptpmt1, Q66GT5); Phosphatidylglycerophosphatase and protein-tyrosine phosphatase 1 (Ptpmt1, Q9D622); Glycerol-3-phosphate acyltransferase; Cardiolipin synthase

## Genes in the diagram
Gpam, Crls1

## Metabolites
Anteisotridecanoyl-CoA; CDP-DG(20:0/20:0); Coenzyme A; Cytidine monophosphate; Cytidine triphosphate; Dihydroxyacetone phosphate; Glycerol 3-phosphate; Hydrogen Ion; NAD; NADH; PG(16:0/16:0); Phosphate; Pyrophosphate; Undecanoyl-CoA; Water

## References
PMID 3027100, PMID 3755721, PMID 3015943, PMID 1721057, PMID 16682971, PMID 16141072